Latilactobacillus_curvatus_ELA214388_testmultiplegenomes (TheMEMOLab/SalmonMicrobialGenomeAtlas_SMGA): Methionine and cysteine metabolism
Organism: Latilactobacillus curvatus
11 reactions and 14 genes.

reaction | equation | compartment | EC | gene rule | PMID
S-adenosylhomocysteine nucleosidase reversible | S-Adenosyl-L-homocysteine + H2O <-> Adenine + S-Ribosyl-L-homocysteine | cytosol | 3.2.2.9 | Latilactobacillus_curvatus_ELA214388__testmultiplegenomes.RAST.CDS.868 | -
cysteine synthase | O-Acetyl-L-serine + Hydrogen sulfide -> Acetate + L-cysteine + H+ | cytosol | 2.5.1.47, 2.5.1.65 | Latilactobacillus_curvatus_ELA214388__testmultiplegenomes.RAST.CDS.1397 | -
cysteine synthase (Thiosulfate) | O-Acetyl-L-serine + Reduced thioredoxin + thiosulfate(2-) <-> Acetate + L-cysteine + H+ + Sulfite + Oxidized thioredoxin | cytosol | - | Latilactobacillus_curvatus_ELA214388__testmultiplegenomes.RAST.CDS.1397 | -
Cysteine Transaminase | 2-Oxoglutarate + L-cysteine <-> L-glutamate + 3-mercaptopyruvate | cytosol | 2.6.1.1, 2.6.1.3 | Latilactobacillus_curvatus_ELA214388__testmultiplegenomes.RAST.CDS.248 | -
L-methionine-S-oxide reductase, reversible | L-Methionine Sulfoxide + Reduced thioredoxin <-> H2O + L-methionine + Oxidized thioredoxin | cytosol | - | Latilactobacillus_curvatus_ELA214388__testmultiplegenomes.RAST.CDS.598 or Latilactobacillus_curvatus_ELA214388__testmultiplegenomes.RAST.CDS.558 | -
Methionine Adenosyltransferase | ATP + H2O + L-methionine -> S-Adenosyl-L-methionine + phosphate + Diphosphate | cytosol | 2.5.1.6 | Latilactobacillus_curvatus_ELA214388__testmultiplegenomes.RAST.CDS.1228 | -
L-cysteine sulfinic acid desulfurase | 3-Sulfino-L-alanine + 2 H+ -> L-alanine + sulfur dioxide | cytosol | 4.1.1.12, 4.4.1.1 | Latilactobacillus_curvatus_ELA214388__testmultiplegenomes.RAST.CDS.1385 | -
homoserine O-succinyltransferase | L-homoserine + Succinyl-CoA -> CoA + O-Succinyl-L-homoserine | cytosol | 2.3.1.46 | Latilactobacillus_curvatus_ELA214388__testmultiplegenomes.RAST.CDS.1396 | -
L-methionine-R-sulfoxide reductase | L-methionine-R-sulfoxide + Reduced thioredoxin -> H2O + L-methionine + Oxidized thioredoxin | cytosol | 1.8.4.14 | Latilactobacillus_curvatus_ELA214388__testmultiplegenomes.RAST.CDS.558 | -
RE3009C | Phosphoadenosine phosphosulfate + Reduced thioredoxin -> 2 H+ + adenosine 3,5-bismonophosphate(4-) + Sulfite + Oxidized thioredoxin | cytosol | - | Latilactobacillus_curvatus_ELA214388__testmultiplegenomes.RAST.CDS.1472 or Latilactobacillus_curvatus_ELA214388__testmultiplegenomes.RAST.CDS.1937 or Latilactobacillus_curvatus_ELA214388__testmultiplegenomes.RAST.CDS.1309 | -
L-Serine Ammonia-Lyase Ec:4.3.1.17 | L-serine -> Ammonium + Pyruvate | cytosol | - | (Latilactobacillus_curvatus_ELA214388__testmultiplegenomes.RAST.CDS.1955 and Latilactobacillus_curvatus_ELA214388__testmultiplegenomes.RAST.CDS.1954) or Latilactobacillus_curvatus_ELA214388__testmultiplegenomes.RAST.CDS.1130 | -

Genes: Latilactobacillus_curvatus_ELA214388__testmultiplegenomes.RAST.CDS.868, Latilactobacillus_curvatus_ELA214388__testmultiplegenomes.RAST.CDS.1397, Latilactobacillus_curvatus_ELA214388__testmultiplegenomes.RAST.CDS.1385, Latilactobacillus_curvatus_ELA214388__testmultiplegenomes.RAST.CDS.248, Latilactobacillus_curvatus_ELA214388__testmultiplegenomes.RAST.CDS.1396, Latilactobacillus_curvatus_ELA214388__testmultiplegenomes.RAST.CDS.1228, Latilactobacillus_curvatus_ELA214388__testmultiplegenomes.RAST.CDS.598, Latilactobacillus_curvatus_ELA214388__testmultiplegenomes.RAST.CDS.558, Latilactobacillus_curvatus_ELA214388__testmultiplegenomes.RAST.CDS.1472, Latilactobacillus_curvatus_ELA214388__testmultiplegenomes.RAST.CDS.1937, Latilactobacillus_curvatus_ELA214388__testmultiplegenomes.RAST.CDS.1309, Latilactobacillus_curvatus_ELA214388__testmultiplegenomes.RAST.CDS.1955, Latilactobacillus_curvatus_ELA214388__testmultiplegenomes.RAST.CDS.1954, Latilactobacillus_curvatus_ELA214388__testmultiplegenomes.RAST.CDS.1130